Methionine and cysteine metabolism in Enterococcus faecium E1590
Subsystem of AGORA2 Enterococcus faecium E1590, a genome-scale metabolic model of Enterococcus faecium E1590, version 2.01. It holds 13 reactions and 17 genes.

1. S-adenosylhomocysteine nucleosidase reversible, EC 3.2.2.9
   S-Adenosyl-L-homocysteine + H2O ⇌ Adenine + S-Ribosyl-L-homocysteine  (cytosol)
   Genes: OIE_RS11035 and OIE_RS11035
   MetaNetX MNXR579

2. S-ribosylhomocysteine cleavage enzyme, EC 4.4.1.21
   S-Ribosyl-L-homocysteine → 4,5-dihydroxy-2,3-pentanedione + L-homocysteine  (cytosol)
   Genes: OIE_RS11410
   MetaNetX MNXR4623

3. Cystathionine Beta-Synthase, EC 4.2.1.22
   L-homocysteine + L-serine → L-cystathionine + H2O  (cytosol)
   Genes: 1138901.3.1285_5.peg or 1138901.3.980_8.peg
   Rhea 10115; KEGG R01290; MetaNetX MNXR97019

4. Cystathionine G-Lyase, EC 4.4.1.1
   L-cystathionine + H2O → 2-Oxobutanoate + L-cysteine + Ammonium  (cytosol)
   Genes: OIE_RS11405
   Rhea 14008; KEGG R01001; MetaNetX MNXR97012

5. Cysteine Desulfhydrase, EC 4.4.1.1
   L-cysteine + H2O → Hydrogen sulfide + Ammonium + Pyruvate  (cytosol)
   Genes: OIE_RS11405 or OIE_RS16760
   MetaNetX MNXR82085

6. cysteine synthase, EC 2.5.1.47
   O-Acetyl-L-serine + Hydrogen sulfide → Acetate + L-cysteine + H+  (cytosol)
   Genes: 1138901.3.1285_5.peg or 1138901.3.980_8.peg
   MetaNetX MNXR30965

7. cysteine synthase (Thiosulfate), EC 2.5.1.47
   O-Acetyl-L-serine + Reduced thioredoxin + thiosulfate(2-) ⇌ Acetate + L-cysteine + H+ + Sulfite + Oxidized thioredoxin  (cytosol)
   Genes: OIE_RS13030
   MetaNetX MNXR82091

8. L-methionine-S-oxide reductase, reversible, EC 1.8.4.13, 1.8.4.14
   L-Methionine Sulfoxide + Reduced thioredoxin ⇌ H2O + L-methionine + Oxidized thioredoxin  (cytosol)
   Genes: OIE_RS12150 or OIE_RS18360 or OIE_RS16035
   MetaNetX MNXR83306

9. Methionine Adenosyltransferase, EC 2.5.1.6
   ATP + H2O + L-methionine → S-Adenosyl-L-methionine + phosphate + Diphosphate  (cytosol)
   Genes: OIE_RS21025
   Rhea 21083; KEGG R00177; MetaNetX MNXR101407

10. cystathionine b-lyase, EC 4.4.1.8
   L-cystathionine + H2O → L-homocysteine + Ammonium + Pyruvate  (cytosol)
   Genes: 1138901.3.990_12.peg
   MetaNetX MNXR93712

11. 5 methyltetrahydropteroyltriglutamate homocysteine S methyltransferase, EC 2.1.1.14
   5 Methyltetrahydropteroyltri L glutamate + L-homocysteine → L-methionine + Tetrahydropteroyltri L glutamate  (cytosol)
   Genes: 1138901.3.750_20.peg
   MetaNetX MNXR7613

12. Serine acetyltransferase (EC 2.3.1.30)
   Acetyl-CoA + L-serine → O-Acetyl-L-serine + CoA  (cytosol)
   Genes: 1138901.3.2457_1.peg or 1138901.3.971_3.peg
   MetaNetX MNXR4808

13. L-Serine Ammonia-Lyase Ec:4.3.1.17
   L-serine → Ammonium + Pyruvate  (cytosol)
   Genes: OIE_RS17720 and OIE_RS17725
   MetaNetX MNXR84190

Genes: OIE_RS11035, OIE_RS11405, OIE_RS16760, 1138901.3.1285_5.peg, 1138901.3.980_8.peg, OIE_RS13030, 1138901.3.990_12.peg, OIE_RS21025, OIE_RS12150, OIE_RS18360, OIE_RS16035, 1138901.3.750_20.peg, OIE_RS11410, 1138901.3.2457_1.peg, 1138901.3.971_3.peg, OIE_RS17720, OIE_RS17725